One subsystem of 78343.0 (lanl/friendlyNets), a genome-scale metabolic model of Bifidobacterium boum: 21 reactions and 24 genes.
The model file names no subsystems; reactions are grouped by the subsystem or pathway that their identifiers have in BiGG, VMH, KEGG or MetaCyc, so a group may be only a fragment of its pathway.

1. ATP:L-aspartate 4-phosphotransferase, EC 2.7.2.4
   ATP + L-Aspartate <-> 4-Phospho-L-aspartate + ADP  (cytosol)
   Genes: KFI47400.1 or KFI47399.1

2. L-Aspartate-4-semialdehyde:NADP+ oxidoreductase (phosphorylating), EC 1.2.1.11
   NADPH + H+ + 4-Phospho-L-aspartate -> NADP + Phosphate + L-Aspartate4-semialdehyde  (cytosol)
   Genes: KFI47398.1

3. L-Homoserine:NAD+ oxidoreductase, EC 1.1.1.3
   L-Homoserine + NAD <-> NADH + H+ + L-Aspartate4-semialdehyde  (cytosol)
   Genes: KFI46511.1

4. L-Homoserine:NADP+ oxidoreductase, EC 1.1.1.3
   NADP + L-Homoserine <-> NADPH + H+ + L-Aspartate4-semialdehyde  (cytosol)
   Genes: KFI46511.1

5. ATP:(R)-glycerate 3-phosphotransferase, EC 2.7.1.31
   Glycerate + ATP -> 3-Phosphoglycerate + ADP + H+  (cytosol)
   Genes: KFI48603.1

6. 3-Phospho-D-glycerate:NAD+ 2-oxidoreductase, EC 1.1.1.95
   NAD + 3-Phosphoglycerate <-> 3-Phosphonooxypyruvate + NADH + H+  (cytosol)
   Genes: KFI48518.1 or KFI46238.1 or KFI46382.1

7. 3-Phosphoserine:2-oxoglutarate aminotransferase, EC 2.6.1.52
   2-Oxoglutarate + phosphoserine <-> L-Glutamate + 3-Phosphonooxypyruvate  (cytosol)
   Genes: KFI46346.1

8. ATP:L-homoserine O-phosphotransferase, EC 2.7.1.39
   ATP + L-Homoserine -> O-Phospho-L-homoserine + ADP + H+  (cytosol)
   Genes: KFI46374.1 or KFI46510.1

9. O-phospho-L-homoserine phosphate-lyase (adding water;L-threonine-forming), EC 4.2.3.1, 4.2.99.2
   H2O + O-Phospho-L-homoserine -> Phosphate + L-Threonine  (cytosol)
   Genes: KFI45246.1

10. L-threonine ammonia-lyase (2-oxobutanoate-forming), EC 4.3.1.19
   L-Threonine -> 2-Oxobutyrate + NH3  (cytosol)
   Genes: KFI47239.1

11. L-threonine acetaldehyde-lyase (glycine-forming), EC 4.1.2.5
   L-Threonine <-> Glycine + Acetaldehyde  (cytosol)
   Genes: KFI47154.1

12. L-Allothreonine acetaldehyde-lyase, EC 4.1.2.48, 4.1.2.49, 4.1.2.5
   L-Allothreonine <-> Glycine + Acetaldehyde  (cytosol)
   Genes: KFI47154.1

13. Succinyl-CoA:glycine C-succinyl-transferase(decarboxylating), EC 2.3.1.37
   Glycine + H+ + Succinyl-CoA -> CoA + CO2 + 5-Aminolevulinate  (cytosol)

14. O-phospho-L-serine phosphohydrolase, EC 3.1.3.3
   phosphoserine + H2O -> Phosphate + L-Serine  (cytosol)
   Genes: KFI46169.1

15. L-serine ammonia-lyase, EC 4.2.1.13, 4.3.1.17, 4.3.1.19
   L-Serine -> NH3 + Pyruvate  (cytosol)
   Genes: KFI47239.1 or (KFI48274.1 and KFI48274.1)

16. L-serine hydro-lyase [adding 1-C-(indol-3-yl)glycerol 3-phosphate; L-tryptophan and glyceraldehyde-3-phosphate-forming], EC 4.2.1.20
   L-Serine + Indoleglycerol phosphate -> H2O + L-Tryptophan + Glyceraldehyde3-phosphate  (cytosol)
   Genes: KFI49218.1 and KFI49217.1

17. L-serine hydro-lyase (adding homocysteine; L-cystathionine-forming), EC 4.2.1.22
   L-Serine + Homocysteine <-> (2R)-2-azaniumyl-4-{[(2R)-2-azaniumyl-2-carboxylatoethyl]sulfanyl}butanoate + H2O  (cytosol)
   Genes: KFI46237.1

18. S-aminomethyldihydrolipoylprotein:(6S)-tetrahydrofolate aminomethyltransferase (ammonia-forming), EC 2.1.2.10
   S-Aminomethyldihydrolipoylprotein + Tetrahydrofolate -> NH3 + 5-10-Methylenetetrahydrofolate + Dihydrolipolprotein  (cytosol)
   Genes: KFI48664.1

19. dihydrolipoylprotein:NAD+ oxidoreductase, EC 1.8.1.4
   Dihydrolipolprotein + NAD <-> Lipoylprotein + NADH + H+  (cytosol)
   Genes: KFI45282.1

20. L-cystathionine cysteine-lyase (deaminating; 2-oxobutanoate-forming), EC 4.4.1.1
   H2O + Cystathionine -> NH3 + L-Cysteine + 2-Oxobutyrate  (cytosol)
   Genes: KFI46236.1 or KFI48601.1

21. choline dehydrogenase, EC 1.1.1.1
   NAD + Choline <-> Betaine aldehyde + NADH + H+  (cytosol)
   Genes: KFI46431.1

Subsystem: Glycine, serine and threonine metabolism